A KEGG organism pathway
Organism: Pseudomonas fluorescens A506 (Prokaryotes > Bacteria > other Gammaproteobacteria > Pseudomonas)
The steps and any description are KEGG's general ones. This genome's genes are matched to them by orthology.

## Reaction sequence 1
1) Nitrate <=> Nitrite. Nitrite + Acceptor + H2O <=> Nitrate + Reduced acceptor (R00798, EC 1.7.99.-). Catalysed by assimilatory nitrate reductase catalytic subunit: PflA506_3914.
2) Nitrite => Ammonia. Ammonia + 3 NAD+ + 2 H2O <=> Nitrite + 3 NADH + 3 H+ (R00787, EC 1.7.1.4). Catalysed by nitrite reductase [NAD(P)H] small subunit: nasE (PflA506_3913); nitrite reductase [NAD(P)H] large subunit: nirB (PflA506_3912). Alternatively: Ammonia + 3 NADP+ + 2 H2O <=> Nitrite + 3 NADPH + 3 H+ (R00789, EC 1.7.1.4). Catalysed by nitrite reductase [NAD(P)H] small subunit: nasE; nitrite reductase [NAD(P)H] large subunit: nirB.

## Further reactions
  Carbamoyl phosphate => Carbamate. ATP + Carbamate <=> ADP + Carbamoyl phosphate (R01395, EC 2.7.2.2). Catalysed by carbamate kinase: arcC (PflA506_4193).
  Ammonia => L-Glutamine. ATP + L-Glutamate + Ammonia <=> ADP + Orthophosphate + L-Glutamine (R00253, EC 6.3.1.2). Catalysed by glutamine synthetase: glnA (PflA506_0332), glnA (PflA506_1530), glnA (PflA506_2131), PflA506_2319, PflA506_5140, puuA (PflA506_5143).
  L-Glutamate <=> Ammonia. L-Glutamate + NAD+ + H2O <=> 2-Oxoglutarate + Ammonia + NADH + H+ (R00243, EC 1.4.1.2). Catalysed by glutamate dehydrogenase: PflA506_2523.
  L-Glutamate <=> Ammonia. L-Glutamate + NADP+ + H2O <=> 2-Oxoglutarate + Ammonia + NADPH + H+ (R00248, EC 1.4.1.13, 1.4.1.4). Catalysed by glutamate dehydrogenase (NADP+): gdhA (PflA506_4615); glutamate synthase (NADPH) large chain: gltB (PflA506_0406); glutamate synthase (NADPH) small chain: gltD (PflA506_0407).
  L-Glutamine => L-Glutamate. 2 L-Glutamate + NADP+ <=> L-Glutamine + 2-Oxoglutarate + NADPH + H+ (R00114, EC 1.4.1.13). Catalysed by glutamate synthase (NADPH) large chain: gltB; glutamate synthase (NADPH) small chain: gltD.
  CO2 => HCO3-. HCO3- + H+ <=> CO2 + H2O (R10092, EC 4.2.1.1). Catalysed by carbonic anhydrase: cah (PflA506_0054), PflA506_0671, PflA506_1527.
  HCO3- + Cyanate => Carbamate. Cyanate + H+ + HCO3- <=> CO2 + Carbamate (R03546, EC 4.2.1.104). Catalysed by cyanate lyase: cynS (PflA506_1526).
  2-Nitropropane => Nitrite. Ethylnitronate + Oxygen + Reduced FMN <=> Acetaldehyde + Nitrite + FMN + H2O (R00025, EC 1.13.12.16). Catalysed by nitronate monooxygenase: PflA506_2748, PflA506_4855.
  Nitrile => Ammonia. Nitrile + 2 H2O <=> Carboxylate + Ammonia (R00540, EC 3.5.5.1). Catalysed by nitrilase: PflA506_2986.

## Other genes on the map
  narK (PflA506_3909): nitrite transporter [K02575]

## Compounds on the reference map, across all species
Oxygen; CO2; Ammonia; L-Glutamate; Formate; L-Glutamine; Nitrite; Carbamoyl phosphate; Hydroxylamine; Nitrate; HCO3-; Formamide; Nitric oxide; Nitrogen; Nitrile; Nitrous oxide; Cyanate; Carbamate; Hydrazine; Nitroalkane

Name of this pathway: Nitrogen metabolism - Pseudomonas fluorescens A506
KEGG pathway pfc00910
Class: Metabolism > Energy metabolism

The biological process of the nitrogen cycle is a complex interplay among many microorganisms catalyzing different reactions, where nitrogen is found in various oxidation states ranging from +5 in nitrate to -3 in ammonia. The core nitrogen cycle involves four reduction pathways and two oxidation pathways. Nitrogen fixation is the process of reducing atmospheric molecular nitrogen to ammonia, a biologically useful reduced form incorporated into amino acids and other vital compounds. The ability of fixing atmospheric nitrogen by the nitrogenase enzyme complex is present in restricted prokaryotes (diazotrophs). The other reduction pathways are assimilatory nitrate reduction and dissimilatory nitrate reduction both for conversion to ammonia, and denitrification. Denitrification is a respiration in which nitrate or nitrite is reduced as a terminal electron acceptor under low oxygen or anoxic conditions, producing gaseous nitrogen compounds (N2, NO and N2O) to the atmosphere. The two oxidation pathways are nitrification and anaerobic ammonium oxidation (anammox). Nitrification is the oxidation of ammonia (NH3) with oxygen into nitrite followed by the oxidation of nitrite into nitrate. The first step is performed by ammonia-oxidizing microorganisms (e.g., Nitrosomonas and Nitrosococcus) and the second step by nitrite-oxidizing microorganisms (e.g., Nitrobacter). Anammox is a biochemical process of oxidizing ammonium (NH4+) into dinitrogen gas (N2) using nitrite as an electron acceptor. It occurs in the anammoxosome, a membrane bound compartment inside the cytoplasm, of anammox bacteria (e.g., Planctomycetes).

## Modules complete in this genome
  Assimilatory nitrate reduction, nitrate => ammonia (M00531)

## Related pathways
  Arginine biosynthesis; Alanine, aspartate and glutamate metabolism; Cyanoamino acid metabolism; Glyoxylate and dicarboxylate metabolism; Methane metabolism; Other carbon fixation pathways
